Escherichia_coli_K12_SEED_model (yw595/SEED): Reactions with no subsystem
Organism: Escherichia coli K-12
133 reactions and 102 genes.

reaction | equation | compartment | EC | gene rule | PMID
D-Amino acid dehydrogenase | H2O + FAD + D-Alanine → NH3 + Pyruvate + FADH2 | cytosol | 1.4.99.1 | peg.1175 | -
Arbutin 6-phosphate glucohydrolase | H2O + Arbutin-6P → D-glucose-6-phosphate + Quinol | cytosol | 3.2.1.86 | peg.2853 | -
D-Glucose-6-phosphate ketol-isomerase | D-glucose-6-phosphate ⇌ D-fructose-6-phosphate | cytosol | 5.3.1.9 | peg.3934 | -
D-Mannose-6-phosphate ketol-isomerase | D-mannose-6-phosphate ⇌ D-fructose-6-phosphate | cytosol | 5.3.1.8 | peg.1599 | -
D-Mannitol-1-phosphate:NAD+ 5-oxidoreductase | NAD + D-mannitol-1-phosphate ⇌ NADH + H+ + D-fructose-6-phosphate | cytosol | 1.1.1.17 | peg.3535 | -
fructose 6-phosphate aldolase | D-fructose-6-phosphate ⇌ Glyceraldehyde3-phosphate + Glycerone | cytosol | - | peg.811orpeg.3865 | -
fatty acid oxidation (Butanoyl-CoA ) | H2O + NAD + FAD + Butyryl-CoA → NADH + H+ + Acetoacetyl-CoA + FADH2 | cytosol | - | peg.3772andpeg.216 | -
Glycolate oxidase | Glycolate + Ubiquinone-8 → Glyoxalate + Ubiquinol-8 | cytosol | - | peg.2928andpeg.2929 | -
Lactose galactohydrolase | H2O + LACT → D-Glucose + Galactose | cytosol | 3.2.1.23 | peg.341orpeg.2106 | -
xylose isomerase | D-Fructose → D-Glucose | cytosol | 5.3.1.5 | peg.3499 | -
2,5-diketo-D-gluconate reductase | NADPH + H+ + 2,5-diketo-D-gluconate → NADP + 2-Dehydro-L-gulonate | cytosol | 1.1.1.-, 1.1.1.274 | peg.202orpeg.2960 | -
2-dehydro-L-gulonate reductase (NADH) | NADH + H+ + 2-Dehydro-L-gulonate → NAD + L-Idonate | cytosol | 1.1.1.- | peg.3485 | -
2-dehydro-L-gulonate reductase (NADPH) | NADPH + H+ + 2-Dehydro-L-gulonate → NADP + L-Idonate | cytosol | 1.1.1.-, 1.1.1.215 | peg.3485 | -
2-dehydro-D-gluconate reductase (NADH) | NADH + H+ + 2-Dehydro-D-gluconate → NAD + GLCN | cytosol | - | peg.3485 | -
2,5-diketo-D-gluconate reductase (NADH) | NADH + H+ + 2,5-diketo-D-gluconate → NAD + 5-Dehydrogluconate | cytosol | - | peg.3485 | -
2,3-diketo-5-methylthio-1-phosphopentane degradation reaction | 3 H2O + 2,3-diketo5-methylthio-1-phosphopentane → Phosphate + Formate + 7 H+ + 4-methylthio 2-oxobutyrate | cytosol | - | unknown gene | -
2,3-diketo-5-methylthio-1-phosphopentane degradation reaction | H2O + O2 + 2,3-diketo5-methylthio-1-phosphopentane → Phosphate + Formate + 3 H+ + 4-methylthio 2-oxobutyrate | cytosol | - | unknown gene | -
N-acetylornithine deacetylase | H2O + 2-Acetamido-5-oxopentanoate → Acetate + L-Glutamate5-semialdehyde | cytosol | - | peg.3877 | -
Peptidoglycan subunit synthesis | Undecaprenyl-diphospho-N-acetylmuramoyl--N-acetylglucosamine-L-ala-D-glu-meso-2-6-diaminopimeloyl-D-ala-D-ala → Bactoprenyl diphosphate + PeptidoglycansubunitofEscherichiacoli | cytosol | - | unknown gene | -
Biomass | 45.5608 H2O + 45.7318 ATP + 0.00215 NAD + 5e-05 NADH + 0.0004 NADPH + 0.00013 NADP + 6e-06 CoA + 1e-05 FAD + 0.001 AMP + 5e-05 Acetyl-CoA + 0.25 L-Glutamate + 0.003 UDP-glucose + 0.582 Glycine + 0.488 L-Alanine + 0.203 GTP + 0.326 L-Lysine + 0.229 L-Aspartate + 0.281 L-Arginine + 0.126 CTP + 0.25 L-Glutamine + 0.205 L-Serine + 0.146 L-Methionine + 0.136 UTP + 0.054 L-Tryptophan + 0.176 L-Phenylalanine + 0.131 L-Tyrosine + 3e-06 Succinyl-CoA + 0.087 L-Cysteine + 0.428 L-Leucine + 0.0247 dATP + 0.035 Putrescine + 0.09 L-Histidine + 0.21 L-Proline + 0.229 L-Asparagine + 0.154 Glycogen + 0.402 L-Valine + 0.241 L-Threonine + 0.0254 dGTP + 0.007 Spermidine + 0.276 L-Isoleucine + 0.05 5-Methyltetrahydrofolate + 0.0254 dCTP + 0.0247 TTP + 0.000129 Cardiolipin (Ecoli) + 0.0084 lipopolysaccharide (Ecoli) + 0.001935 Phosphatidylethanolamine (Ecoli) + 0.0276 PeptidoglycansubunitofEscherichiacoli + 0.000464 Phospatidylglycerol (Ecoli) + 5.2e-05 phosphatidylserine (Ecoli) → 45.5608 ADP + 45.5628 Phosphate + 0.7302 PPi + 45.5603 H+ + Biomass + 0.154 glycogen(n-1) | cytosol | - | unknown gene | -
glycogen synthase (ADPGlc) | ADPglucose + glycogen(n-1) → ADP + Glycogen | cytosol | 2.4.1.21 | peg.3363 | -
cpd00155 phosphorylase | Phosphate + H+ + Glycogen → Glucose-1-phosphate + glycogen(n-1) | cytosol | - | peg.3362orpeg.3352 | -
Maltodextrin phosphorylase (maltopentaose) | Phosphate + H+ + Maltopentaose ⇌ Glucose-1-phosphate + Maltotetraose | cytosol | - | peg.3352 | -
Maltodextrin phosphorylase (maltohexaose) | Phosphate + H+ + Maltohexaose ⇌ Glucose-1-phosphate + Maltopentaose | cytosol | - | peg.3352 | -
Maltodextrin phosphorylase (maltoheptaose) | Phosphate + H+ + Maltoheptaose ⇌ Glucose-1-phosphate + Maltohexaose | cytosol | - | peg.3352 | -
Amylomaltase (maltohexaose) | Maltose + Maltohexaose → D-Glucose + Maltoheptaose | cytosol | 2.4.1.25 | peg.3351 | -
Maltodextrin glucosidase (maltoheptaose) | H2O + Maltoheptaose → D-Glucose + Maltohexaose | cytosol | - | peg.400 | -
Maltodextrin glucosidase (maltohexaose) | H2O + Maltohexaose → D-Glucose + Maltopentaose | cytosol | - | peg.400 | -
Maltodextrin glucosidase (maltopentaose) | H2O + Maltopentaose → D-Glucose + Maltotetraose | cytosol | - | peg.400 | -
Maltodextrin glucosidase (maltotetraose) | H2O + Maltotetraose → D-Glucose + Amylotriose | cytosol | - | peg.400 | -
ECA polymerization (Ecoli) | Undecaprenyl-diphospho N-acetylglucosamine-N-acetylmannosaminuronate-N-acetamido-4,6-dideoxy-D-galactose → Bactoprenyl diphosphate + Enterobacterial common antigen polysaccharide (Ecoli) | cytosol | - | unknown gene | -
GDP-4-dehydro-6-deoxy-D-mannose epimerase | GDP-4-dehydro-D-rhamnose → GDP-4-oxo-L-fucose | cytosol | - | peg.2028 | -
GDP-4-oxo-L-fucose reductase | NADPH + H+ + GDP-4-oxo-L-fucose → NADP + GDP-L-fucose | cytosol | - | peg.2028 | -
Glycerophosphodiester phosphodiesterase (Glycerophosphoserine) | H2O + Glycerophosphoserine → L-Serine + Glycerol-3-phosphate | cytosol | 3.1.4.46 | peg.2212 | -
(L-seryl)adenylate synthase | ATP + L-Serine + 2 H+ ⇌ PPi + L-seryl-AMP | cytosol | - | peg.586 | -
Phosphatidylserine syntase (Ecoli) | L-Serine + CDP-diacylglycerol ⇌ CMP + phosphatidylserine (Ecoli) | cytosol | 2.7.8.8 | peg.2556 | -
Phosphatidylserine decarboxylase (Ecoli) | H+ + phosphatidylserine (Ecoli) → CO2 + Phosphatidylethanolamine (Ecoli) | cytosol | 4.1.1.65 | peg.4073 | -
ethanolamine phosphotransferase | CMP + Phosphatidylethanolamine (Ecoli) ⇌ CDPethanolamine + 1,2-Diacyl-sn-glycerol | cytosol | 2.7.8.1 | unknown gene | -
Lipopolysaccharide synthesis (Ecoli) | 2 UDP-glucose + 2 CDPethanolamine + 3 CMP-KDO + kdo2-lipid a + 3 ADP-L-glycero-D-manno-heptose → 3 ADP + 2 UDP + 3 CMP + 10 H+ + 2 CDP + lipopolysaccharide (Ecoli) | cytosol | - | ((((peg.3557andpeg.3556)andpeg.3567)andpeg.3563)andpeg.3562)andpeg.3558 | -
Phosphlipase A (phosphatidylethanolamine) | H2O + Phosphatidylethanolamine (Ecoli) → H+ + 0.36 Palmitate + 0.02 Myristic acid + 0.07 hexadecenoate + 0.5 octadecenoate + 0.05 tetradecenoate + acyl-glycerophosphoethanolamine | cytosol | - | peg.3746 | -
acyl-[acyl-carrier-protein] synthetase  (n-C16:0) | ATP + H+ + Palmitate + ACP → PPi + AMP + Palmitoyl-ACP | cytosol | 6.2.1.20 | peg.2789 | -
Phosphatidic acid synthase (Ecoli) | Glycerol-3-phosphate + 0.04 Myristoyl-ACP + Octadecenoyl-ACP + 0.14 Hexadecenoyl-ACP + 0.72 Palmitoyl-ACP + 0.1 Tetradecenoyl-ACP → 1,2-diacyl-sn-glycerol 3-phosphate + 2 ACP | cytosol | - | peg.3951andpeg.2965 | -
acyl-[acyl-carrier-protein] synthetase (n-C14:0) | ATP + H+ + Myristic acid + ACP → PPi + AMP + Myristoyl-ACP | cytosol | 6.2.1.20 | peg.2789 | -
Endotoxin Synthesis (myristoyl transferase) | Myristoyl-ACP + KDO(2)-lipid IV(A) with palmitoleoyl → ACP + cold adapted KDO(2)-lipid (A) | cytosol | - | peg.1839 | -
acyl-[acyl-carrier-protein] synthetase  (n-C14:1) | ATP + H+ + ACP + tetradecenoate → PPi + AMP + Tetradecenoyl-ACP | cytosol | 6.2.1.20 | peg.2789 | -
acyl-[acyl-carrier-protein] synthetase  (n-C16:1) | ATP + H+ + ACP + hexadecenoate → PPi + AMP + Hexadecenoyl-ACP | cytosol | 6.2.1.20 | peg.2789 | -
Endotoxin Synthesis (palmitoleoyl ACP) | kdo2-lipid iva + Hexadecenoyl-ACP → ACP + KDO(2)-lipid IV(A) with palmitoleoyl | cytosol | - | peg.2351 | -
acyl-[acyl-carrier-protein] synthetase  (n-C18:1) | ATP + H+ + ACP + octadecenoate → PPi + AMP + Octadecenoyl-ACP | cytosol | 6.2.1.20 | peg.2789 | -
Fatty acid oxidation (n-C16:0) | 7 H2O + ATP + 7 NAD + 8 CoA + 7 FAD + Palmitate → 7 NADH + PPi + AMP + 8 Acetyl-CoA + 6 H+ + 7 FADH2 | cytosol | - | ((peg.3771andpeg.3772)andpeg.1788)andpeg.216 | -
Spermidine acetyltransferase (N8) | Acetyl-CoA + Spermidine → CoA + H+ + N8-Acetylspermidine | cytosol | 2.3.1.57 | peg.1570 | -
dTDP-4-amino-4,6-dideoxy-D-glucose acetyltransferase | Acetyl-CoA + dTDP-4-amino-4,6-dideoxy-D-glucose → CoA + H+ + dTDP-4-acetamido-4,6-dideoxy-D-galactose | cytosol | - | peg.3719 | -
Acetaldehyde dehydrogenase | 2 NADH + Acetyl-CoA + 2 H+ ⇌ 2 NAD + CoA + Ethanol | cytosol | - | peg.1228 | -
Fatty acid oxidation (tetradecanoate) | 6 H2O + ATP + 6 NAD + 7 CoA + 6 FAD + Myristic acid → 6 NADH + PPi + AMP + 7 Acetyl-CoA + 5 H+ + 6 FADH2 | cytosol | - | ((peg.3771andpeg.3772)andpeg.1788)andpeg.216 | -
Lysophospholipase L (acyl-glycerophosphoethanolamine) | H2O + acyl-glycerophosphoethanolamine → H+ + 0.36 Palmitate + Glycerophosphoethanolamine + 0.02 Myristic acid + 0.07 hexadecenoate + 0.5 octadecenoate + 0.05 tetradecenoate | cytosol | - | peg.3752 | -
Lysophospholipase L (acyl transfer to phosphatidylglycerol) | acyl-glycerophosphoethanolamine + Phospatidylglycerol (Ecoli) → Glycerophosphoethanolamine + acyl phosphatidylglycerol | cytosol | - | peg.3752 | -
glycerol-3-phosphate dehydrogenase (menaquinone-8) | Glycerol-3-phosphate + Menaquinone 8 → Glycerone-phosphate + Menaquinol 8 | cytosol | 1.1.99.5 | (peg.2214andpeg.2215)andpeg.2216 | -
fumarate reductase | Fumarate + Menaquinol 8 → Succinate + Menaquinone 8 | cytosol | 1.3.99.1 | ((peg.4064andpeg.4065)andpeg.4066)andpeg.4067 | -
Glycolate oxidase | Glycolate + Menaquinone 8 → Glyoxalate + Menaquinol 8 | cytosol | - | peg.2928andpeg.2929 | -
Dimethyl sulfoxide reductase (Menaquinol 8) | DMSO + Menaquinol 8 → H2O + Methyl sulfide + Menaquinone 8 | cytosol | - | (peg.879andpeg.880)andpeg.881 | -
Malate dehydrogenase (menaquinone 8 as acceptor) | L-Malate + Menaquinone 8 → Oxaloacetate + Menaquinol 8 | cytosol | 1.1.99.16 | peg.2184 | -
Trimethylamine N-oxide reductase (menaquinol 8) | H+ + (CH3)3NO + Menaquinol 8 → H2O + (CH3)3N + Menaquinone 8 | cytosol | - | (peg.879andpeg.880)andpeg.881 | -
L-aspartate oxidase | L-Aspartate + Menaquinone 8 → H+ + Iminoaspartate + Menaquinol 8 | cytosol | - | peg.2545 | -
L-Lactate dehydrogenase (menaquinone) | L-Lactate + Menaquinone 8 → Pyruvate + Menaquinol 8 | cytosol | 1.1.2.3 | unknown gene | -
NADH dehydrogenase (menaquinone-8 & 0 protons) | NADH + H+ + Menaquinone 8 → NAD + Menaquinol 8 | cytosol | 1.6.5.3 | peg.1094 | -
dihydroorotic acid (menaquinone-8) | S-Dihydroorotate + Menaquinone 8 → Orotate + Menaquinol 8 | cytosol | 1.3.3.1 | peg.930 | -
sn-Glycero-3-phospho-1-inositol glycerophosphohydrolase | H2O + sn-glycero-3-Phospho-1-inositol → Glycerol-3-phosphate + L-Inositol | cytosol | 3.1.4.46 | peg.2212 | -
Phospholipase A (phosphatidylcholine) | H2O + Lecithin → H+ + 0.36 Palmitate + 0.02 Myristic acid + 0.07 hexadecenoate + 0.5 octadecenoate + 0.05 tetradecenoate + acyl-glycerophosphocholine | cytosol | - | peg.3746 | -
Lysophospholipase L (acyl-glycerophosphocholinel) | H2O + acyl-glycerophosphocholine → H+ + 0.36 Palmitate + Glycerophosphocholine + 0.02 Myristic acid + 0.07 hexadecenoate + 0.5 octadecenoate + 0.05 tetradecenoate | cytosol | - | peg.3752 | -
Lysophospholipase L (acyl transfer to phosphatidylglycerol) | acyl-glycerophosphocholine + Phospatidylglycerol (Ecoli) → Glycerophosphocholine + acyl phosphatidylglycerol | cytosol | - | peg.3752 | -
UDP-N-acetyl-D-mannosaminuronic acid transferase | Undecaprenyl diphospho N-acetyl-glucosamine + UDP-N-acetyl-D-mannosaminouronate → UDP + Undecaprenyl-diphospho-N-acetylglucosamine-N-acetylmannosaminuronate | cytosol | - | peg.3723 | -
citrate hydro-lyase | Citrate ⇌ Isocitrate | cytosol | 4.2.1.3 | peg.1263orpeg.118 | -
Citrate oxaloacetate-lyase ((pro-3S)-CH2COO- -->acetate) | Citrate → Acetate + Oxaloacetate | cytosol | 4.1.3.6 | (peg.616andpeg.617)andpeg.618 | -
biotin synthase (ala-L producing) | L-Cysteine + Dethiobiotin ⇌ L-Alanine + 2 H+ + BIOT | cytosol | - | peg.761 | -
alanine transaminase | Pyridoxal phosphate + L-Alanine → Pyruvate + Pyridoxamine phosphate | cytosol | - | peg.2521 | -
Biotin sulfoxide reductase | NADH + H+ + d-biotin d-sulfoxide → H2O + NAD + BIOT | cytosol | - | peg.3483 | -
Cobinamide adenyltransferase | H2O + ATP + Cobinamide ⇌ Phosphate + PPi + Adenosyl cobinamide | cytosol | - | peg.1257 | -
cob(I)alamin adenosyltransferase | H2O + ATP + Cbl ⇌ Phosphate + PPi + Calomide | cytosol | 2.5.1.17 | peg.1257 | -
2C-methyl-D-erythritol 2,4 cyclodiphosphate dehydratase | 2 H+ + 2-C-methyl-D-erythritol2-4-cyclodiphosphate → H2O + 1-Hydroxy-2-methyl-2-butenyl 4-diphosphate | cytosol | - | peg.2485 | -
protoporphyrinogen oxidase (aerobic) | 1.5 O2 + ProtoporphyrinogenIX → 3 H2O + Protoporphyrin | cytosol | 1.3.3.4 | peg.3776 | -
uroporphyrinogen methyltransferase | 2 S-Adenosyl-L-methionine + UroporphyrinogenIII → 2 S-Adenosyl-homocysteine + 4 H+ + Sirohydrochlorin | cytosol | - | peg.3728orpeg.3303 | -
sirohydrochlorin dehydrogenase (NAD) | NAD + 2 H+ + Sirohydrochlorin → NADH + Sirochlorin | cytosol | - | peg.3303 | -
sirohydrochlorin ferrochetalase | Fe2+ + Sirochlorin → 3 H+ + Siroheme | cytosol | - | peg.3303 | -
O-Succinylbenzoyl-CoA 1,4-dihydroxy-2-naphthoate-lyase | Succinylbenzoyl-CoA → CoA + 1-4-Dihydroxy-2-naphthoate | cytosol | 4.1.3.36 | peg.2236 | -
1,4-dihydroxy-2-naphthoate octaprenyltransferase | 1-4-Dihydroxy-2-naphthoate + Farnesylfarnesylgeraniol → CO2 + PPi + H+ + 2-Demethylmenaquinone 8 | cytosol | - | peg.3849 | -
Glycolate oxidase | Glycolate + 2-Demethylmenaquinone 8 → Glyoxalate + 2-Demethylmenaquinol 8 | cytosol | - | peg.2928andpeg.2929 | -
fumarate reductase | Fumarate + 2-Demethylmenaquinol 8 → Succinate + 2-Demethylmenaquinone 8 | cytosol | 1.3.99.1 | ((peg.4064andpeg.4065)andpeg.4066)andpeg.4067 | -
S-adenosylmethione:2-demethylmenaquinone methyltransferase | S-Adenosyl-L-methionine + 2-Demethylmenaquinone 8 → S-Adenosyl-homocysteine + H+ + Menaquinone 8 | cytosol | - | peg.3848 | -
NADH dehydrogenase (demethylmenaquinone-8 & 0 protons) | NADH + H+ + 2-Demethylmenaquinone 8 → NAD + 2-Demethylmenaquinol 8 | cytosol | 1.6.5.2, 1.6.5.3 | peg.1094 | -
Dimethyl sulfoxide reductase (Demethylmenaquinol 8) | DMSO + 2-Demethylmenaquinol 8 → H2O + Methyl sulfide + 2-Demethylmenaquinone 8 | cytosol | - | (peg.879andpeg.880)andpeg.881 | -
Trimethylamine N-oxide reductase (demethylmenaquinol 8) | H+ + (CH3)3NO + 2-Demethylmenaquinol 8 → H2O + (CH3)3N + 2-Demethylmenaquinone 8 | cytosol | - | (peg.879andpeg.880)andpeg.881 | -
L-aspartate oxidase | L-Aspartate + Ubiquinone-8 → H+ + Iminoaspartate + Ubiquinol-8 | cytosol | - | peg.2545 | -
4-amino-2-methyl-5-phosphomethylpyrimidine synthetase | H2O + AIR → 2 Formate + 5 H+ + 4-Amino-5-phosphomethyl-2-methylpyrimidine | cytosol | - | peg.3907 | -
2-Octaprenylphenol hydroxylase | 0.5 O2 + 2-Octaprenylphenol → 2-Octaprenyl-6-hydroxyphenol | cytosol | - | peg.3762 | -
2-Octaprenyl-3-methyl-6-methoxy-1,4-benzoquinol hydroxylase | 0.5 O2 + 2-Octaprenyl3-methyl-6-methoxy- 1,4-benzoquinol → 2-Octaprenyl-3-methyl-5-hydroxy-6-methoxy-1,4-benzoquinol | cytosol | - | peg.663 | -
2-octaprenyl-6-methoxyphenol hydroxylase | 0.5 O2 + 2-Octaprenyl-6-methoxyphenol → 2-Octaprenyl-6-methoxy-1,4-benzoquinol | cytosol | - | peg.2859 | -
1-Deoxy-D-xylulose kinase | ATP + 1-Deoxy-D-xylulose → ADP + 1-deoxy-D-xylulose5-phosphate | cytosol | 2.7.1.- | peg.3498 | -
Pyridoxine 5'-phosphate synthase | NAD + 4-(Phosphonooxy)-threonine + 1-deoxy-D-xylulose5-phosphate → 2 H2O + NADH + Phosphate + CO2 + 2 H+ + Pyridoxine phosphate | cytosol | - | peg.53andpeg.2534 | -
thiazole phosphate synthesis | ATP + L-Tyrosine + L-Cysteine + 1-deoxy-D-xylulose5-phosphate → H2O + CO2 + PPi + AMP + L-Alanine + 4-Methyl-5--2-phosphoethyl-thiazole + 4-Hydroxy-benzylalcohol | cytosol | - | (((peg.2500andpeg.3905)and(peg.3902andpeg.3903))andpeg.420)andpeg.3904 | -
Adenosine 3',5'-bisphosphate 3'(2')-phosphohydrolase | H2O + Adenosine 3-5-bisphosphate → Phosphate + AMP + H+ | cytosol | 3.1.3.7 | unknown gene | -
Sulfate adenyltransferase | H2O + ATP + GTP + Sulfate → Phosphate + PPi + GDP + APS | cytosol | 2.7.7.4 | peg.2707andpeg.2708 | -
L-Histidinol:NAD+ oxidoreductase | H2O + 2 NAD + L-Histidinol → 2 NADH + 3 H+ + L-Histidine | cytosol | 1.1.1.23 | peg.1995 | -
Fatty acid biosynthesis (n-C14:0) | 12 NADPH + 17 H+ + Acetoacetyl-ACP + 5 Malonyl-acyl-carrierprotein- → 6 H2O + 12 NADP + 5 CO2 + Myristoyl-ACP + 5 ACP | cytosol | - | (((((peg.939andpeg.2297)andpeg.1078)andpeg.1276)or(((peg.2297andpeg.1078)andpeg.1276)andpeg.180))or(((peg.1080andpeg.1078)andpeg.1276)andpeg.180))or(((peg.939andpeg.1080)andpeg.1078)andpeg.1276) | -
Fatty acid biosynthesis (n-C12:0) | 10 NADPH + 14 H+ + Acetoacetyl-ACP + 4 Malonyl-acyl-carrierprotein- → 5 H2O + 10 NADP + 4 CO2 + Dodecanoyl-ACP + 4 ACP | cytosol | - | (((((peg.939andpeg.2297)andpeg.1078)andpeg.1276)or(((peg.2297andpeg.1078)andpeg.1276)andpeg.180))or(((peg.1080andpeg.1078)andpeg.1276)andpeg.180))or(((peg.939andpeg.1080)andpeg.1078)andpeg.1276) | -
3-hydroxy-myristoyl-ACP synthesis | NADPH + 2 H+ + Dodecanoyl-ACP + Malonyl-acyl-carrierprotein- → NADP + CO2 + HMA + ACP | cytosol | - | (peg.2297andpeg.1078)or(peg.1080andpeg.1078) | -
Fatty acid biosynthesis (n-C16:0) | 14 NADPH + 20 H+ + Acetoacetyl-ACP + 6 Malonyl-acyl-carrierprotein- → 7 H2O + 14 NADP + 6 CO2 + 6 ACP + Palmitoyl-ACP | cytosol | - | (((((peg.939andpeg.2297)andpeg.1078)andpeg.1276)or(((peg.2297andpeg.1078)andpeg.1276)andpeg.180))or(((peg.1080andpeg.1078)andpeg.1276)andpeg.180))or(((peg.939andpeg.1080)andpeg.1078)andpeg.1276) | -
Fatty acid biosynthesis (n-C18:1) | 15 NADPH + 22 H+ + Acetoacetyl-ACP + 7 Malonyl-acyl-carrierprotein- → 8 H2O + 15 NADP + 7 CO2 + 7 ACP + Octadecenoyl-ACP | cytosol | - | ((((peg.939andpeg.2297)andpeg.1080)andpeg.1078)andpeg.1276)andpeg.180 | -
Fatty acid biosynthesis (n-C14:1) | 11 NADPH + 16 H+ + Acetoacetyl-ACP + 5 Malonyl-acyl-carrierprotein- → 6 H2O + 11 NADP + 5 CO2 + 5 ACP + Tetradecenoyl-ACP | cytosol | - | (((peg.939andpeg.2297)andpeg.1078)andpeg.1276)andpeg.180 | -
Fatty acid biosynthesis (n-C16:1) | 13 NADPH + 19 H+ + Acetoacetyl-ACP + 6 Malonyl-acyl-carrierprotein- → 7 H2O + 13 NADP + 6 CO2 + 6 ACP + Hexadecenoyl-ACP | cytosol | - | (((peg.939andpeg.2297)andpeg.1078)andpeg.1276)andpeg.180 | -
Fatty acid oxidation (octadecanoate) | 8 H2O + ATP + 8 NAD + 9 CoA + 8 FAD + ocdca → 8 NADH + PPi + AMP + 9 Acetyl-CoA + 7 H+ + 8 FADH2 | cytosol | - | ((peg.3771andpeg.3772)andpeg.1788)andpeg.216 | -
Phosphatidylglycerol phosphate phosphatase (Ecoli) | H2O + Phosphatidylglycerophosphate → Phosphate + H+ + Phospatidylglycerol (Ecoli) | cytosol | 3.1.3.27 | peg.415orpeg.1265 | -
Phospholipase A (phosphatidylglycerol) | H2O + Phospatidylglycerol (Ecoli) → H+ + 0.36 Palmitate + 0.02 Myristic acid + 0.07 hexadecenoate + 0.5 octadecenoate + 0.05 tetradecenoate + acyl-glycerophosphoglycerol | cytosol | - | peg.3746 | -
Lysophospholipase L (acyl-glycerophosphoglycerol) | H2O + acyl-glycerophosphoglycerol → H+ + 0.36 Palmitate + Glycerophosphoglycerol + 0.02 Myristic acid + 0.07 hexadecenoate + 0.5 octadecenoate + 0.05 tetradecenoate | cytosol | - | peg.3752 | -
Glycerophosphodiester phosphodiesterase (Glycerophosphoglycerol) | H2O + Glycerophosphoglycerol → Glycerol-3-phosphate + Glycerol | cytosol | 3.1.4.46 | peg.2212 | -
Cardiolipin Synthase (E.coli) | 2 Phospatidylglycerol (Ecoli) ⇌ Glycerol + Cardiolipin (Ecoli) | cytosol | - | peg.1236 | -
Lysophospholipase L (acyl transfer to phosphatidylglycerol) | acyl-glycerophosphoglycerol + Phospatidylglycerol (Ecoli) → Glycerophosphoglycerol + acyl phosphatidylglycerol | cytosol | - | peg.3752 | -
4,5-dihydroxy-2,3-pentanedione cyclization (spontaneous) | 4-5-dihydroxy-2-3-pentanedione → H2O + H+ + 4-hydroxy-5-methyl-3-2H-furanone | cytosol | - | unknown gene | -
O-Succinyl-L-homoserine succinate-lyase (adding cysteine) | L-Cysteine + O-Succinyl-L-homoserine → Succinate + Cystathionine | cytosol | 4.2.99.9 | peg.3858 | -
Cystathionine L-homocysteine-lyase (deaminating) | H2O + Cystathionine → NH3 + Pyruvate + Homocysteine | cytosol | 4.4.1.8 | peg.2956orpeg.1608 | -
Allantoin amidohydrolase | H2O + Allantoin → H+ + Allantoate | cytosol | 3.5.2.5 | peg.508 | -
Cyanate aminohydrolase | 3 H+ + H2CO3 + Cyanate → 2 CO2 + NH3 | cytosol | 4.2.1.104 | peg.337 | -
adentylate kinase (ITP) | AMP + ITP ⇌ ADP + IDP | cytosol | 2.7.4.3 | peg.470 | -
adentylate kinase (GTP) | AMP + GTP ⇌ ADP + GDP | cytosol | - | peg.470 | -
Gp4G hydrolase | H2O + GppppG → 2 GDP | cytosol | - | peg.50 | -
Ap5A hydrolase | H2O + Bis(5'-adenosyl) pentaphosphate → ATP + ADP | cytosol | 3.6.1.61 | peg.50 | -
Nucleoside triphosphate tripolyhydrolase | H2O + GTP → H+ + Guanosine + Triphosphate | cytosol | 3.1.5.1 | peg.161 | -
Nucleoside triphosphate pyrophosphorylase (datp) | H2O + dATP → PPi + dAMP | cytosol | 3.6.1.- | peg.2737 | -
Nucleoside triphosphate pyrophosphorylase (dttp) | H2O + TTP → PPi + dTMP | cytosol | 3.6.1.- | peg.2737 | -
L-Lactate dehydrogenase (ubiquinone) | L-Lactate + Ubiquinone-8 → Pyruvate + Ubiquinol-8 | cytosol | 1.1.2.3 | unknown gene | -
crotonobetainyl-CoA: carnitine CoA transferase | Carnitine + crotonobetainyl-CoA ⇌ crotonobetaine + Carnitinyl-CoA | cytosol | - | peg.39 | -
succinate dehyrdogenase | FADH2 + Ubiquinone-8 ⇌ FAD + Ubiquinol-8 | cytosol | - | ((peg.713andpeg.714)andpeg.715)andpeg.716 | -
S-adenosyl-L-methionine:(E)-prop-1-ene-1,2,3-tricarboxylate | S-Adenosyl-L-methionine + trans-Aconitate → S-Adenosyl-homocysteine + (E)-3-(Methoxycarbonyl)pent-2-enedioate | cytosol | 2.1.1.144 | peg.1506 | -
2-Oxoglutarate carboxy-lyase | 2-Oxoglutarate + TPP + H+ → CO2 + Succinatesemialdehyde-thiamindiphosphateanion | cytosol | 4.1.1.71 | peg.2238 | -
2-succinyl-6-hydroxy-2,4-cyclohexadiene 1-carboxylate synthase | Isochorismate + Succinatesemialdehyde-thiamindiphosphateanion → Pyruvate + TPP + SHCHC | cytosol | 4.1.3.- | peg.2238 | -